Peptidoglycan biosynthesis in Streptococcus dysgalactiae subsp. equisimilis
Subsystem of 119602.564 (emmamglass/Bacterial_Pathogens_GENRE_Database), a genome-scale metabolic model of Streptococcus dysgalactiae subsp. equisimilis. It holds 12 reactions and 19 genes.
The model file names no subsystems; reactions are grouped by the subsystem or pathway that their identifiers have in BiGG, VMH, KEGG or MetaCyc, so a group may be only a fragment of its pathway.
Identifiers like cpy:Cphy_1337 are KEGG genes, often of other species, which seem to stand in for this genome's matching genes.

reaction | equation | compartment | EC | gene rule | PMID
[Poly-N-Acetyl-D-Glucosaminyl-(1->4)-(N-Acetyl-D-Muramoylpentapeptide)]-Diphosphoundecaprenol:[N-Acetyl-D-Glucosaminyl-(1->4)-N-Acetyl-D-Muramoylpentapeptide]-Diphosphoundecaprenol Polysaccharidetransferase | Bactoprenyl diphosphate -> Undecaprenyl-diphospho-N-acetylmuramoyl--N-acetylglucosamine-L-ala-D-glu-meso-2-6-diaminopimeloyl-D-ala-D-ala | cytosol | 2.4.1.129 | cpy:Cphy_1337 or scb:SCAB_45551 or cvt:B843_00225 or mlq:ASQ50_14385 or dps:DP2417 or nja:NSJP_0442 | -
Udp-N-Acetyl-D-Glucosamine:Undecaprenyl-Diphospho-N-Acetylmuramoyl-L-Alanyl-Gamma-D-Glutamyl-Meso-2,6-Diaminopimeloyl-D-Alanyl-D-Alanine 4-Beta-N-Acetylglucosaminlytransferase | Undecaprenyl-diphospho-N-acetylmuramoyl-L-alanyl-D-glutamyl-meso-2-6-diaminopimeloyl-D-alanyl-D-alanine + UDP-N-acetylglucosamine <-> Undecaprenyl-diphospho-N-acetylmuramoyl--N-acetylglucosamine-L-ala-D-glu-meso-2-6-diaminopimeloyl-D-ala-D-ala + UDP | cytosol | 2.4.1.227 | sdc:SDSE_1618 | -
Undecaprenyl-diphosphate phosphohydrolase | Bactoprenyl diphosphate + H2O -> Phosphate + 2 H+ + Undecaprenylphosphate | cytosol | 3.6.1.27 | sds:SDEG_0424 or sds:SDEG_0346 | -
Udpmurac(Oyl-L-Ala-D-Gamma-Glu-L-Lys-D-Ala-D-Ala):Undecaprenyl-Phosphate Phospho-N-Acetylmuramoyl-Pentapeptide-Transferase | UDPMurAc(oyl-L-Ala-D-gamma-Glu-L-Lys-D-Ala-D-Ala) + Undecaprenylphosphate <-> MurAc(oyl-L-Ala-D-gamma-Glu-L-Lys-D-Ala-D-Ala)-diphospho- undecaprenol + UMP | cytosol | 2.7.8.13 | sdg:SDE12394_08620 | -
Udp-N-Acetylmuramoyl-L-Alanyl-Gamma-D-Glutamyl-Meso-2,6-Diaminopimeloyl-D-Alanyl-D-Alanine:Undecaprenyl-Phosphate Phospho-N-Acetylmuramoyl-Pentapeptide-Transferase | Undecaprenylphosphate + UDP-N-acetylmuramoyl-L-alanyl-D-glutamyl-6-carboxy-L-lysyl-D-alanyl- D-alanine <-> Undecaprenyl-diphospho-N-acetylmuramoyl-L-alanyl-D-glutamyl-meso-2-6-diaminopimeloyl-D-alanyl-D-alanine + UMP | cytosol | 2.7.8.13 | sdg:SDE12394_08620 | -
Udp-N-Acetyl-D-Glucosamine:N-Acetyl-Alpha-D-Muramyl(Oyl-L-Ala-Gamma-D-Glu-L-Lys-D-Ala-D-Ala)-Diphosphoundecaprenol 4-Beta-N-Acetylglucosaminlytransferase | UDP-N-acetylglucosamine + MurAc(oyl-L-Ala-D-gamma-Glu-L-Lys-D-Ala-D-Ala)-diphospho- undecaprenol <-> UDP + Undecaprenyl-diphospho-N-acetylmuramoyl-(N-acetylglucosamine)-L-alanyl-gamma-D-glutamyl-L-lysyl-D-alanyl-D-alanine | cytosol | 2.4.1.227 | sdc:SDSE_1618 | -
L-alanyl-tRNA:undecaprenyl-diphospho-N-acetylmuramoyl-(N-acetylglucosamine)-L-alanyl-gamma-D-glutamyl-L-lysyl-D-alanyl-D-alanine N6-alanyltransferase | Undecaprenyl-diphospho-N-acetylmuramoyl-(N-acetylglucosamine)-L-alanyl-gamma-D-glutamyl-L-lysyl-D-alanyl-D-alanine + L-Alanyl-tRNA <-> Undecaprenyl-diphospho-N-acetylmuramoyl-(N-acetylglucosamine)-L-alanyl-gamma-D-glutamyl-L-lysyl-(L-alanyl)-D-alanyl-D-alanine + tRNA(Ala) + H+ | cytosol | 2.3.2.10 | sdg:SDE12394_05320 or sds:SDEG_0637 | -
L-alanyl-tRNA:undecaprenyl-diphospho-N-acetylmuramoyl-(N-acetylglucosamine)-L-alanyl-gamma-D-glutamyl-L-lysyl-(L-alanyl)-D-alanyl-D-alanine alanyltransferase | L-Alanyl-tRNA + Undecaprenyl-diphospho-N-acetylmuramoyl-(N-acetylglucosamine)-L-alanyl-gamma-D-glutamyl-L-lysyl-(L-alanyl)-D-alanyl-D-alanine <-> Undecaprenyl-diphospho-N-acetylmuramoyl-(N-acetylglucosamine)-L-alanyl-gamma-D-glutamyl-L-lysyl-(L-alanyl-L-alanyl)-D-alanyl-D-alanine + H+ + tRNA(Ala) | cytosol | 2.3.2.- | sds:SDEG_0636 | -
Udp-N-Acetylmuramoyl-L-Alanyl-D-Glutamate:L-Lysine Gamma-Ligase (Adp-Forming) | L-Lysine + ATP + UDP-N-acetylmuramoyl-L-alanyl-D-glutamate -> UDP-N-acetylmuramoyl-L-alanyl-D-glutamyl-L-lysine + ADP + Phosphate + H+ | cytosol | 6.3.2.7 | sda:GGS_0424 | -
Udp-N-Acetylmuramoyl-L-Alanyl-D-Glutamyl-L-Lysine:Alanyl-D-Alanine Ligase (Adp-Forming) | UDP-N-acetylmuramoyl-L-alanyl-D-glutamyl-L-lysine + ATP + Ala-Ala <-> UDP-N-acetylmuramoyl-L-alanyl-D-glutamyl-L-lysyl-D-alanyl-D-alanine + ADP + Phosphate + H+ | cytosol | 6.3.2.10 | sdg:SDE12394_07615 or halk:CUU95_12670 or slac:SKTS_14590 | -
glycyl-tRNA:undecaprenyl-diphospho-N-acetylmuramoyl-(N-acetylglucosamine)-L-alanyl-D-isoglutaminyl-L-lysyl-(glycyl)-D-alanyl-D-alanine glycyltransferase | Und-PP-MurNAc-(GlcNAc)-L-Ala-D-isoglutaminyl-L-Lys-(Gly)-D-Ala-D-Ala + 2 Glycyl-tRNA(Gly) <-> Und-PP-MurNAc-(GlcNAc)-L-Ala-D-isoglutaminyl-L-Lys-(Gly)3-D-Ala-D-Ala + 2 H+ + 2 tRNA(Gly) | cytosol | 2.3.2.17 | sik:K710_1043 | -
ATP:undecaprenol phosphotransferase | Undecaprenol + ATP -> ADP + H+ + Undecaprenylphosphate | cytosol | 2.7.1.66 | sds:SDEG_0507 | -